S. cerevisiae genome-scale model (GargoyleLizy/HPC_Python_parallel_subp): Cytosolic fatty acid synthesis
Organism: an organism or community that the file does not name
14 reactions.

- acetyl-CoA + ATP + CO2 ⇌ ADP + malonyl-CoA + phosphate in the c. Acetyl-CoA carboxylase (EC 6.4.1.2), no gene assigned.
- acyl-carrier protein + malonyl-CoA ⇌ CoA + malonyl-[acp] in the c. [Acyl-carrier-protein] malonyltransferase (EC 2.3.1.39), no gene assigned.
- acyl-[acp] + 4 malonyl-[acp] + 8 NADPH → 4 acyl-carrier protein + 4 CO2 + decanoyl-[acp] + 8 NADP(+) in the c. Grouped fatty acid synthesis, cytosolic, no gene assigned.
- acetyl-CoA + acyl-carrier protein ⇌ acyl-[acp] + CoA in the c. [Acyl-carrier-protein] acetyltransferase (EC 2.3.1.38), no gene assigned.
- acyl-[acp] + 5 malonyl-[acp] + 10 NADPH → 5 acyl-carrier protein + 5 CO2 + dodecanoyl-[acp] + 10 NADP(+) in the c. Grouped fatty acid synthesis, cytosolic, no gene assigned.
- acyl-[acp] + 6 malonyl-[acp] + 12 NADPH → 6 acyl-carrier protein + 6 CO2 + myristoyl-[acp] + 12 NADP(+) in the c. Grouped fatty acid synthesis, cytosolic, no gene assigned.
- acyl-[acp] + 6 malonyl-[acp] + 11 NADPH → 6 acyl-carrier protein + 6 CO2 + 11 NADP(+) + tetradecenoyl-[acp] in the c. Grouped fatty acid synthesis, cytosolic, no gene assigned.
- acyl-[acp] + 7 malonyl-[acp] + 14 NADPH → 7 acyl-carrier protein + 7 CO2 + hexadecanoyl-[acp] + 14 NADP(+) in the c. Grouped fatty acid synthesis, cytosolic, no gene assigned.
- acyl-[acp] + 7 malonyl-[acp] + 13 NADPH → 7 acyl-carrier protein + 7 CO2 + 13 NADP(+) + palmitoyl-[acp] in the c. Grouped fatty acid synthesis, cytosolic, no gene assigned.
- acyl-[acp] + 8 malonyl-[acp] + 16 NADPH → 8 acyl-carrier protein + 8 CO2 + 16 NADP(+) + stearoyl-[acp] in the c. Grouped fatty acid synthesis, cytosolic, no gene assigned.
- acyl-[acp] + 8 malonyl-[acp] + 15 NADPH → 8 acyl-carrier protein + 8 CO2 + 15 NADP(+) + oleoyl-[acp] in the c. Grouped fatty acid synthesis, cytosolic, no gene assigned.
- acyl-[acp] + 8 malonyl-[acp] + 14 NADPH → 8 acyl-carrier protein + 8 CO2 + alpha-linolenoyl-[acp] + 14 NADP(+) in the c. Grouped fatty acid synthesis, cytosolic, no gene assigned.
- acyl-[acp] + NAD(+) ⇌ trans-2,3-Dehydroacyl-[acp] + NADH in the c. Enoyl-[acyl-carrier-protein] reductase [NADH] (EC 1.3.1.9), no gene assigned.
- (R)-3-hydroxypalmitoyl-[acp] ⇌ hexadecenoyl-[acp] in the c. 3-hydroxyacyl-[acyl-carrier-protein] dehydrase (EC 4.2.1.61), no gene assigned.